AGORA2 Mycobacterium abscessus 3A 0930 R: Vitamin B6 metabolism
Organism: Mycobacterium abscessus 3A 0930 R
8 reactions and 13 genes.
Reactions are grouped by the subsystem they have in other AGORA2 strains.

1. Erythrose 4-phosphate dehydrogenase, EC 1.2.1.72
   D-Erythrose 4-phosphate + Water + Nicotinamide adenine dinucleotide <=> 4-Phospho-D-erythronate + 2 proton + Nicotinamide adenine dinucleotide - reduced  (cytoplasm)
   Genes: 1001720.3.2874.peg

2. Erythronate 4-phosphate (4per) dehydrogenase, EC 1.1.1.290
   4-Phospho-D-erythronate + Nicotinamide adenine dinucleotide <=> proton + Nicotinamide adenine dinucleotide - reduced + 2-Oxo-3-hydroxy-4-phosphobutanoate  (cytoplasm)
   Genes: 1001720.3.3434_4.peg or 1001720.3.4548_4.peg or 1001720.3.4626_4.peg

3. O-Phospho-4-hydroxy-L-threonine:2-oxoglutarate aminotransferase, EC 2.6.1.52
   L-glutamate + 2-Oxo-3-hydroxy-4-phosphobutanoate <=> 2-Oxoglutarate + O-Phospho-4-hydroxy-L-threonine  (cytoplasm)
   Genes: 1001720.3.940.peg

4. 4-Hydroxy-L-threonine synthase, EC 4.2.3.1
   Water + O-Phospho-4-hydroxy-L-threonine => 4-Hydroxy-L-threonine + hydrogenphosphate  (cytoplasm)
   Genes: HJ98_RS18555

5. Pyridoxine 5-Phosphate Oxidase, EC 1.4.3.5
   O2 + Pyridoxine 5-phosphate => Hydrogen peroxide + Pyridoxal 5-phosphate  (cytoplasm)
   Genes: 1001720.3.3967.peg or 1001720.3.945.peg

6. pyridoxine 5-phosphate oxidase (anaerboic, EC 1.4.3.5
   Nicotinamide adenine dinucleotide + Pyridoxine 5-phosphate => proton + Nicotinamide adenine dinucleotide - reduced + Pyridoxal 5-phosphate  (cytoplasm)

7. Pyridoxine biosynthesis glutamine amidotransferase, EC 2.4.2.-
   Glyceraldehyde 3-phosphate + L-glutamine + D-ribulose 5-phosphate(2-) => L-glutamate + 3 Water + proton + hydrogenphosphate + Pyridoxal 5-phosphate  (cytoplasm)
   Genes: HJ98_RS11215 or HJ98_RS11205

8. Pyridoxamine 5-Phosphate Oxidase, EC 1.4.3.5
   Water + O2 + Pyridoxamine 5-phosphate => Hydrogen peroxide + Ammonium + Pyridoxal 5-phosphate  (cytoplasm)
   Genes: HJ98_RS05570 or HJ98_RS21015 or HJ98_RS06500

Genes: HJ98_RS18555, 1001720.3.2874.peg, 1001720.3.940.peg, 1001720.3.3967.peg, 1001720.3.945.peg, 1001720.3.3434_4.peg, 1001720.3.4548_4.peg, 1001720.3.4626_4.peg, HJ98_RS11215, HJ98_RS11205, HJ98_RS05570, HJ98_RS21015, HJ98_RS06500